Pathway: Bacterial chemotaxis - Bacillus sp. R45
KEGG pathway bacx02030
Organism: Bacillus sp. R45 (Prokaryotes > Bacteria > Bacilli > Bacillus)
Genes are placed on KEGG's reference pathway by orthology. The organism may not use every step.
Only part of this genome's gene assignments is listed here.
Class: Cellular Processes > Cell motility

Chemotaxis is the process by which cells sense chemical gradients in their environment and then move towards more favorable conditions. In chemotaxis, events at the receptors control autophosphorylation of the CheA histidine kinase, and the phosphohistidine is the substrate for the response regulator CheY, which catalyzes the transfer of the phosphoryl group to a conserved aspartate. The resulting CheY-P can interact with the switch mechanism in the motor. This interaction causes a change in behavior, such as in direction or speed of rotation of flagella.

Interactions and regulation (reference wiring, genes placed by orthology):
- cheA activates cheV by phosphorylation.
- fliM acts indirectly on motA/motP.

Genes:
- fliM (L3V45_08065): flagellar motor switch protein FliM [K02416]
- motA (L3V45_06745): chemotaxis protein MotA [K02556]
- motP (L3V45_13960): chemotaxis protein MotA [K02556]
- cheA (L3V45_08125): two-component system, chemotaxis family, sensor kinase CheA [K03407; EC 2.7.13.3]
- cheD (L3V45_08140): chemotaxis protein CheD [K03411; EC 3.5.1.44]
- cheV (L3V45_06895): two-component system, chemotaxis family, chemotaxis protein CheV [K03415]
